# Metabolic pathways - Pseudomonas aeruginosa YL84 (part 5 of 10)
KEGG pathway paeg01100
Organism: Pseudomonas aeruginosa YL84 (Prokaryotes > Bacteria > other Gammaproteobacteria > Pseudomonas)
Derived from the reference map by orthology, which does not show that the pathway is active here.

[Hydroxyproline degradation, trans-4-hydroxy-L-proline => 2-oxoglutarate (module M00948, complete in this genome)]
2. cis-4-Hydroxy-D-proline <=> 1-Pyrroline-4-hydroxy-2-carboxylate. cis-4-Hydroxy-D-proline + Acceptor <=> 1-Pyrroline-4-hydroxy-2-carboxylate + Reduced acceptor (R11428, EC 1.5.99.-). Catalysed by D-hydroxyproline dehydrogenase subunit beta: AI22_14390; D-hydroxyproline dehydrogenase subunit alpha: AI22_14380; D-hydroxyproline dehydrogenase subunit gamma: AI22_14385.
3. 1-Pyrroline-4-hydroxy-2-carboxylate <=> 2,5-Dioxopentanoate. 1-Pyrroline-4-hydroxy-2-carboxylate + H2O <=> 2,5-Dioxopentanoate + Ammonia (R02280, EC 3.5.4.22). Catalysed by 1-pyrroline-4-hydroxy-2-carboxylate deaminase: AI22_14320.
4. 2,5-Dioxopentanoate <=> 2-Oxoglutarate. 2,5-Dioxopentanoate + NADP+ + H2O <=> 2-Oxoglutarate + NADPH + H+ (R00264, EC 1.2.1.26, 1.2.1.3). Catalysed by aldehyde dehydrogenase (NAD+): AI22_07400; 2,5-dioxopentanoate dehydrogenase: AI22_14315, AI22_19140.

[Guanine ribonucleotide degradation, GMP => Urate (module M00959, complete in this genome)]
1. GMP <=> Guanosine. GMP + H2O <=> Guanosine + Orthophosphate (R01227, EC 3.1.3.5, 3.1.3.-). Catalysed by 5'/3'-nucleotidase: AI22_26620; GMP/IMP 5'-nucleotidase: AI22_05975.
2. Guanosine <=> Guanine. Guanosine + Orthophosphate <=> Guanine + alpha-D-Ribose 1-phosphate (R02147, EC 2.4.2.1). Catalysed by purine-nucleoside/S-methyl-5'-thioadenosine phosphorylase / adenosine deaminase: AI22_09410, AI22_14900; purine/pyrimidine-nucleoside phosphorylase: AI22_15835.
3. Guanine <=> Xanthine. Guanine + H2O <=> Xanthine + Ammonia (R01676, EC 3.5.4.3). Catalysed by guanine deaminase: AI22_03210, AI22_15565, AI22_20770.
4. Xanthine <=> Urate. Reaction R02103 (AI22_17725, AI22_17720, AI22_15580, AI22_15575, AI22_17715), as in step 7 of module M00958.

[Serine biosynthesis, glycerate-3P => serine (module M00020, complete in this genome)]
1. 3-Phospho-D-glycerate <=> 3-Phosphonooxypyruvate. 3-Phospho-D-glycerate + NAD+ <=> 3-Phosphonooxypyruvate + NADH + H+ (R01513, EC 1.1.1.95). Catalysed by D-3-phosphoglycerate dehydrogenase / 2-oxoglutarate reductase: AI22_02310.
2. 3-Phosphonooxypyruvate <=> O-Phospho-L-serine. O-Phospho-L-serine + 2-Oxoglutarate <=> 3-Phosphonooxypyruvate + L-Glutamate (R04173, EC 2.6.1.52). Catalysed by phosphoserine aminotransferase: AI22_24330.
3. O-Phospho-L-serine <=> L-Serine. O-Phospho-L-serine + H2O <=> L-Serine + Orthophosphate (R00582, EC 3.1.3.3). Catalysed by phosphoserine phosphatase: AI22_07085; phosphoserine / homoserine phosphotransferase: thrH.

[Phenylalanine biosynthesis, chorismate => phenylpyruvate => phenylalanine (module M00024, complete in this genome)]
1. Chorismate <=> Prephenate (R01715, EC 5.4.99.5). Catalysed by chorismate mutase: AI22_05935; chorismate mutase / prephenate dehydratase: AI22_24325.
2. Prephenate <=> Phenylpyruvate. Prephenate <=> Phenylpyruvate + H2O + CO2 (R01373, EC 4.2.1.51, 4.2.1.91). Catalysed by cyclohexadienyl dehydratase: AI22_25960; chorismate mutase / prephenate dehydratase: AI22_24325.
3. Phenylpyruvate <=> L-Phenylalanine. L-Phenylalanine + 2-Oxoglutarate <=> Phenylpyruvate + L-Glutamate (R00694, EC 2.6.1.1, 2.6.1.57, 2.6.1.9). Catalysed by aspartate aminotransferase: AI22_11850; histidinol-phosphate aminotransferase: AI22_09915, AI22_20935, AI22_24320; aromatic-amino-acid transaminase: AI22_24215.

[Tyrosine biosynthesis, chorismate => arogenate => tyrosine (module M00040, complete in this genome)]
1. Chorismate <=> Prephenate. Reaction R01715 (AI22_05935, AI22_24325), as in step 1 of module M00024.
2. Prephenate <=> L-Arogenate. Oxaloacetate + L-Arogenate <=> L-Aspartate + Prephenate (R01731, EC 2.6.1.57). Catalysed by aromatic-amino-acid transaminase: AI22_24215.
3. L-Arogenate <=> L-Tyrosine. L-Arogenate + NAD+ <=> L-Tyrosine + CO2 + NADH + H+ (R00732, EC 1.3.1.43). Catalysed by cyclohexadieny/prephenate dehydrogenase / 3-phosphoshikimate 1-carboxyvinyltransferase: AI22_24315.

[Proline biosynthesis, glutamate => proline (module M00015, complete in this genome)]
1. L-Glutamate <=> L-Glutamyl 5-phosphate. ATP + L-Glutamate <=> ADP + L-Glutamyl 5-phosphate (R00239, EC 2.7.2.11). Catalysed by glutamate 5-kinase: AI22_09295.
2. L-Glutamyl 5-phosphate <=> L-Glutamate 5-semialdehyde. L-Glutamate 5-semialdehyde + Orthophosphate + NADP+ <=> L-Glutamyl 5-phosphate + NADPH + H+ (R03313, EC 1.2.1.41). Catalysed by glutamate-5-semialdehyde dehydrogenase: proA (AI22_28820).
3. L-Glutamate 5-semialdehyde <=> (S)-1-Pyrroline-5-carboxylate. L-Glutamate 5-semialdehyde <=> (S)-1-Pyrroline-5-carboxylate + H2O (R03314). Non-enzymatic.
4. (S)-1-Pyrroline-5-carboxylate <=> L-Proline. L-Proline + NADP+ <=> (S)-1-Pyrroline-5-carboxylate + NADPH + H+ (R01251, EC 1.5.1.2). Catalysed by pyrroline-5-carboxylate reductase: AI22_01905.

[UDP-Glc biosynthesis, Glc => UDP-Glc (module M00549, complete in this genome)]
1. alpha-D-Glucose <=> alpha-D-Glucose 6-phosphate. ATP + alpha-D-Glucose <=> ADP + alpha-D-Glucose 6-phosphate (R01786, EC 2.7.1.2). Catalysed by glucokinase: AI22_24465.
2. alpha-D-Glucose 6-phosphate <=> D-Glucose 1-phosphate. D-Glucose 1-phosphate <=> alpha-D-Glucose 6-phosphate (R00959, EC 5.4.2.2). Catalysed by phosphomannomutase / phosphoglucomutase: AI22_05225.
3. D-Glucose 1-phosphate <=> UDP-glucose. UTP + D-Glucose 1-phosphate <=> Diphosphate + UDP-glucose (R00289, EC 2.7.7.9). Catalysed by UTP--glucose-1-phosphate uridylyltransferase: AI22_18200.

[Betaine biosynthesis, choline => betaine (module M00555, complete in this genome)]
1. Choline <=> Betaine aldehyde. Choline + Acceptor <=> Betaine aldehyde + Reduced acceptor (R01025, EC 1.1.99.1). Catalysed by choline dehydrogenase: AI22_04950.
2. Betaine aldehyde <=> Betaine. Betaine aldehyde + NAD+ + H2O <=> Betaine + NADH + 2 H+ (R02565, EC 1.2.1.8). Catalysed by betaine-aldehyde dehydrogenase: AI22_04945. Alternatively: Betaine aldehyde + NADP+ + H2O <=> Betaine + NADPH + 2 H+ (R02566, EC 1.2.1.8). Catalysed by betaine-aldehyde dehydrogenase: AI22_04945.

[Phosphatidylethanolamine (PE) biosynthesis, PA => PS => PE (module M00093, complete in this genome)]
1. Phosphatidate <=> CDP-diacylglycerol. CTP + Phosphatidate <=> Diphosphate + CDP-diacylglycerol (R01799, EC 2.7.7.41). Catalysed by phosphatidate cytidylyltransferase: AI22_20960, AI22_26750.
2. CDP-diacylglycerol <=> Phosphatidylserine. CDP-diacylglycerol + L-Serine <=> CMP + Phosphatidylserine (R01800, EC 2.7.8.8). Catalysed by CDP-diacylglycerol---serine O-phosphatidyltransferase: AI22_08470.
3. Phosphatidylserine <=> Phosphatidylethanolamine. Phosphatidylserine <=> Phosphatidylethanolamine + CO2 (R02055, EC 4.1.1.65). Catalysed by phosphatidylserine decarboxylase: AI22_07100.

[Arginine biosynthesis, ornithine => arginine (module M00844, complete in this genome)]
1. Carbamoyl phosphate + L-Ornithine <=> L-Citrulline. Carbamoyl phosphate + L-Ornithine <=> Orthophosphate + L-Citrulline (R01398, EC 2.1.3.3). Catalysed by ornithine carbamoyltransferase: AI22_06000, AI22_26170.
2. L-Citrulline + L-Aspartate <=> N-(L-Arginino)succinate. ATP + L-Citrulline + L-Aspartate <=> AMP + Diphosphate + N-(L-Arginino)succinate (R01954, EC 6.3.4.5). Catalysed by argininosuccinate synthase: AI22_26110.
3. N-(L-Arginino)succinate <=> L-Arginine + Fumarate. N-(L-Arginino)succinate <=> Fumarate + L-Arginine (R01086, EC 4.3.2.1). Catalysed by argininosuccinate lyase: AI22_05525.

[D-Arginine racemization, D-arginine => L-arginine (module M00947, complete in this genome)]
1. D-Arginine <=> 5-Guanidino-2-oxopentanoate. D-Arginine + Acceptor + H2O <=> 5-Guanidino-2-oxopentanoate + Ammonia + Reduced acceptor (R11018, EC 1.4.99.6). Catalysed by D-arginine dehydrogenase: AI22_28110.
2. 5-Guanidino-2-oxopentanoate <=> L-Arginine. 5-Guanidino-2-oxopentanoate + NADH + H+ + Ammonia <=> L-Arginine + NAD+ + H2O (R11031, EC 1.4.1.25). Catalysed by L-arginine dehydrogenase: AI22_28105. Alternatively: 5-Guanidino-2-oxopentanoate + NADPH + H+ + Ammonia <=> L-Arginine + NADP+ + H2O (R11032, EC 1.4.1.25). Catalysed by L-arginine dehydrogenase: AI22_28105.

[UDP-QuiNAc biosynthesis, UDP-GlcNAc => UDP-QuiNAc (module M01009, complete in this genome)]
1. UDP-N-acetyl-alpha-D-glucosamine <=> UDP-2-acetamido-4-dehydro-2,6-dideoxyglucose. UDP-N-acetyl-alpha-D-glucosamine <=> UDP-2-acetamido-4-dehydro-2,6-dideoxyglucose + H2O (R10266, EC 4.2.1.135). Catalysed by UDP-N-acetylglucosamine 4,6-dehydratase: AI22_24230.
2. UDP-2-acetamido-4-dehydro-2,6-dideoxyglucose <=> UDP-2-acetamido-2,6-dideoxy-alpha-D-glucose. UDP-2-acetamido-4-dehydro-2,6-dideoxyglucose + NADPH + H+ <=> UDP-2-acetamido-2,6-dideoxy-alpha-D-glucose + NADP+ (R12556, EC 1.1.1.426). Catalysed by UDP-N-acetyl-alpha-D-quinovosamine dehydrogenase: AI22_24240. Alternatively: UDP-2-acetamido-4-dehydro-2,6-dideoxyglucose + NADH + H+ <=> UDP-2-acetamido-2,6-dideoxy-alpha-D-glucose + NAD+ (R12760, EC 1.1.1.426). Catalysed by UDP-N-acetyl-alpha-D-quinovosamine dehydrogenase: AI22_24240.

[GDP-Man biosynthesis, Fru-6P => GDP-Man (module M01000, complete in this genome)]
1. D-Fructose 6-phosphate <=> D-Mannose 6-phosphate. D-Mannose 6-phosphate <=> D-Fructose 6-phosphate (R00772, EC 5.3.1.8). Catalysed by mannose-1-phosphate guanylyltransferase / mannose-6-phosphate isomerase: AI22_04535, AI22_19395, AI22_26240.
2. D-Mannose 6-phosphate <=> D-Mannose 1-phosphate (R01818, EC 5.4.2.8). Catalysed by phosphomannomutase / phosphoglucomutase: AI22_05225.
3. D-Mannose 1-phosphate <=> GDP-mannose. GTP + D-Mannose 1-phosphate <=> Diphosphate + GDP-mannose (R00885, EC 2.7.7.13). Catalysed by mannose-1-phosphate guanylyltransferase / mannose-6-phosphate isomerase: AI22_04535, AI22_19395, AI22_26240.

[GDP-D-Rha biosynthesis, GDP-Man => GDP-D-Rha (module M01018, complete in this genome)]
1. GDP-mannose <=> GDP-4-dehydro-6-deoxy-D-mannose. GDP-mannose <=> GDP-4-dehydro-6-deoxy-D-mannose + H2O (R00888, EC 4.2.1.47). Catalysed by GDPmannose 4,6-dehydratase: AI22_04530.
2. GDP-4-dehydro-6-deoxy-D-mannose <=> GDP-6-deoxy-D-mannose. GDP-6-deoxy-D-mannose + NAD+ <=> GDP-4-dehydro-6-deoxy-D-mannose + NADH + H+ (R03397, EC 1.1.1.281). Catalysed by GDP-4-dehydro-6-deoxy-D-mannose reductase: AI22_04525. Alternatively: GDP-6-deoxy-D-mannose + NADP+ <=> GDP-4-dehydro-6-deoxy-D-mannose + NADPH + H+ (R03399, EC 1.1.1.281). Catalysed by GDP-4-dehydro-6-deoxy-D-mannose reductase: AI22_04525.

[Cysteine biosynthesis, serine => cysteine (module M00021, complete in this genome)]
1. L-Serine <=> O-Acetyl-L-serine. L-Serine + Acetyl-CoA <=> O-Acetyl-L-serine + CoA (R00586, EC 2.3.1.30). Catalysed by serine O-acetyltransferase: AI22_27620.
2. O-Acetyl-L-serine + Hydrogen sulfide <=> L-Cysteine. O-Acetyl-L-serine + Hydrogen sulfide <=> L-Cysteine + Acetate (R00897, EC 2.5.1.47). Catalysed by cysteine synthase: AI22_13300, AI22_21860.

[GABA biosynthesis, eukaryotes, putrescine => GABA (module M00135, complete in this genome)]
1. Putrescine <=> N-Acetylputrescine. Reaction R01156. No gene is listed for this step.
2. N-Acetylputrescine <=> N4-Acetylaminobutanal. N-Acetylputrescine + H2O + Oxygen <=> N4-Acetylaminobutanal + Ammonia + Hydrogen peroxide (R04025, EC 1.4.3.4). Catalysed by monoamine oxidase: AI22_01765.
3. N4-Acetylaminobutanal <=> 4-Acetamidobutanoate. N4-Acetylaminobutanal + NAD+ + H2O <=> 4-Acetamidobutanoate + NADH + H+ (R05050, EC 1.2.1.3). Catalysed by aldehyde dehydrogenase (NAD+): AI22_07400.
4. 4-Acetamidobutanoate <=> 4-Aminobutanoate. Reaction R01987. No gene is listed for this step.

[Glutathione biosynthesis, glutamate => glutathione (module M00118, complete in this genome)]
1. L-Glutamate <=> gamma-L-Glutamyl-L-cysteine. ATP + L-Glutamate + L-Cysteine <=> ADP + Orthophosphate + gamma-L-Glutamyl-L-cysteine (R00894, EC 6.3.2.2). Catalysed by glutamate---cysteine ligase: AI22_05840; glutamate---cysteine ligase / carboxylate-amine ligase: AI22_18990.
2. gamma-L-Glutamyl-L-cysteine <=> Glutathione. ATP + gamma-L-Glutamyl-L-cysteine + Glycine <=> ADP + Orthophosphate + Glutathione (R00497, EC 6.3.2.3). Catalysed by glutathione synthase: AI22_01835.

[Anthranilate degradation, anthranilate => catechol (module M00637, complete in this genome)]
1. Anthranilate <=> Catechol. Anthranilate + Oxygen + NADH + H+ <=> Catechol + Ammonia + CO2 + NAD+ (R00823, EC 1.14.12.1). Catalysed by anthranilate 1,2-dioxygenase (deaminating, decarboxylating) large subunit: AI22_20835; anthranilate 1,2-dioxygenase (deaminating, decarboxylating) small subunit: AI22_20840; anthranilate 1,2-dioxygenase reductase component: AI22_20845. Alternatively: Anthranilate + Oxygen + NADPH + H+ <=> Catechol + Ammonia + CO2 + NADP+ (R00825, EC 1.14.12.1). Catalysed by anthranilate 1,2-dioxygenase (deaminating, decarboxylating) large subunit: AI22_20835; anthranilate 1,2-dioxygenase (deaminating, decarboxylating) small subunit: AI22_20840; anthranilate 1,2-dioxygenase reductase component: AI22_20845.

[Phosphate acetyltransferase-acetate kinase pathway, acetyl-CoA => acetate (module M00579, complete in this genome)]
1. Acetyl-CoA <=> Acetyl phosphate. Acetyl-CoA + Orthophosphate <=> CoA + Acetyl phosphate (R00230, EC 2.3.1.8). Catalysed by phosphate acetyltransferase: AI22_11670.
2. Acetyl phosphate <=> Acetate. ATP + Acetate <=> ADP + Acetyl phosphate (R00315, EC 2.7.2.1). Catalysed by acetate kinase: AI22_11675.

[Proline degradation, proline => glutamate (module M00970, complete in this genome)]
1. L-Proline <=> (S)-1-Pyrroline-5-carboxylate. L-Proline + Quinone <=> (S)-1-Pyrroline-5-carboxylate + Hydroquinone (R01253, EC 1.5.5.2). Catalysed by RHH-type transcriptional regulator, proline utilization regulon repressor / proline dehydrogenase / delta 1-pyrroline-5-carboxylate dehydrogenase: AI22_11410.
2. (S)-1-Pyrroline-5-carboxylate <=> L-Glutamate 5-semialdehyde. L-Glutamate 5-semialdehyde <=> (S)-1-Pyrroline-5-carboxylate + H2O (R03314). Non-enzymatic.
3. L-Glutamate 5-semialdehyde <=> L-Glutamate. L-Glutamate 5-semialdehyde + NADP+ + H2O <=> L-Glutamate + NADPH + H+ (R13148, EC 1.2.1.88). Catalysed by RHH-type transcriptional regulator, proline utilization regulon repressor / proline dehydrogenase / delta 1-pyrroline-5-carboxylate dehydrogenase: AI22_11410.

[Cobalamin biosynthesis, anaerobic, uroporphyrinogen III => sirohydrochlorin => cobyrinate a,c-diamide (module M00924, partly present)]
1. Uroporphyrinogen III <=> Precorrin 2. Reaction R03194 (AI22_21360, AI22_01330, AI22_16880, AI22_05550), as in step 6 of module M00846.
2. Precorrin 2 <=> Sirohydrochlorin. Reaction R03947 (AI22_21360), as in step 7 of module M00846.
3. Sirohydrochlorin <=> Cobalt-sirohydrochlorin. Reaction R05807. No gene is listed for this step.
4. Cobalt-sirohydrochlorin <=> Cobalt-factor III. Cobalt-sirohydrochlorin + S-Adenosyl-L-methionine <=> Cobalt-factor III + S-Adenosyl-L-homocysteine (R05808, EC 2.1.1.151). Catalysed by precorrin-2/cobalt-factor-2 C20-methyltransferase: AI22_22980.
5. Cobalt-factor III <=> Cobalt-precorrin 4. S-Adenosyl-L-methionine + Cobalt-factor III + Reduced acceptor <=> S-Adenosyl-L-homocysteine + Cobalt-precorrin 4 + Acceptor (R11580, EC 2.1.1.272). Catalysed by cobalt-precorrin 5A hydrolase / cobalt-factor III methyltransferase / precorrin-3B C17-methyltransferase: AI22_22975.
6. Cobalt-precorrin 4 <=> Cobalt-precorrin 5A. Cobalt-precorrin 4 + S-Adenosyl-L-methionine <=> Cobalt-precorrin 5A + S-Adenosyl-L-homocysteine (R05810, EC 2.1.1.271). Catalysed by precorrin-4/cobalt-precorrin-4 C11-methyltransferase: AI22_23215.
7. Cobalt-precorrin 5A <=> Cobalt-precorrin 5B. Cobalt-precorrin 5A + H2O <=> Cobalt-precorrin 5B + Acetaldehyde (R07772, EC 3.7.1.12). Catalysed by cobalt-precorrin 5A hydrolase: AI22_23210; cobalt-precorrin 5A hydrolase / cobalt-factor III methyltransferase / precorrin-3B C17-methyltransferase: AI22_22975.
8. Cobalt-precorrin 5B <=> Cobalt-precorrin 6. Cobalt-precorrin 5B + S-Adenosyl-L-methionine <=> Cobalt-precorrin 6 + S-Adenosyl-L-homocysteine (R07773, EC 2.1.1.195). Catalysed by cobalt-precorrin-5B (C1)-methyltransferase: AI22_23000.
9. Cobalt-precorrin 6 <=> Cobalt-dihydro-precorrin 6. Cobalt-precorrin 6 + NADH + H+ <=> Cobalt-dihydro-precorrin 6 + NAD+ (R05812, EC 1.3.1.106). Catalysed by precorrin-6A/cobalt-precorrin-6A reductase: AI22_23005.
10. Cobalt-dihydro-precorrin 6 <=> Cobalt-precorrin 7. Cobalt-dihydro-precorrin 6 + S-Adenosyl-L-methionine <=> Cobalt-precorrin 7 + S-Adenosyl-L-homocysteine + CO2 (R07774, EC 2.1.1.196). Catalysed by precorrin-6B C5,15-methyltransferase / cobalt-precorrin-6B C5,C15-methyltransferase: AI22_22995.
11. Cobalt-precorrin 7 <=> Cobalt-precorrin 8. Cobalt-precorrin 7 + S-Adenosyl-L-methionine <=> Cobalt-precorrin 8 + S-Adenosyl-L-homocysteine (R07775, EC 2.1.1.289). Catalysed by precorrin-6B C5,15-methyltransferase / cobalt-precorrin-6B C5,C15-methyltransferase: AI22_22995.
12. Cobalt-precorrin 8 <=> Cobyrinate (R05814, EC 5.4.99.60). Catalysed by precorrin-8X/cobalt-precorrin-8 methylmutase: cobH (AI22_22985).
13. Cobyrinate <=> Cob(II)yrinate a,c diamide. Cobyrinate + 2 L-Glutamine + 2 ATP + 2 H2O <=> Cob(II)yrinate a,c diamide + 2 L-Glutamate + 2 ADP + 2 Orthophosphate (R05815, EC 6.3.5.11). Catalysed by cobyrinic acid a,c-diamide synthase: AI22_14420.

[Pentose phosphate pathway (Pentose phosphate cycle) (module M00004, partly present)]
1. beta-D-Glucose 6-phosphate <=> D-Glucono-1,5-lactone 6-phosphate. Reaction R02736 (AI22_04605, AI22_24410), as in step 1 of module M00008. Alternatively: beta-D-Glucose 6-phosphate + NAD+ <=> D-Glucono-1,5-lactone 6-phosphate + NADH + H+ (R10907, EC 1.1.1.363). Catalysed by glucose-6-phosphate 1-dehydrogenase: AI22_04605, AI22_24410.
2. D-Glucono-1,5-lactone 6-phosphate <=> 6-Phospho-D-gluconate. Reaction R02035 (AI22_24405, AI22_00110), as in step 2 of module M00008.
3. 6-Phospho-D-gluconate <=> D-Ribulose 5-phosphate. Reaction R01528 or R10221. No gene is listed for this step.
4. D-Ribulose 5-phosphate <=> D-Xylulose 5-phosphate. Reaction R01529 (AI22_00830), as in step 4 of module M00007.
5. From the product of step 3: D-Ribulose 5-phosphate <=> D-Ribose 5-phosphate. Reaction R01056 (AI22_02235), as in step 5 of module M00007.
6. D-Ribose 5-phosphate + D-Xylulose 5-phosphate <=> Sedoheptulose 7-phosphate + D-Glyceraldehyde 3-phosphate. Reaction R01641 (AI22_01130), as in step 3 of module M00007.
7. Sedoheptulose 7-phosphate + D-Glyceraldehyde 3-phosphate <=> D-Erythrose 4-phosphate + D-Fructose 6-phosphate. Reaction R08575 (AI22_22380), as in step 2 of module M00007.
8. D-Erythrose 4-phosphate + D-Xylulose 5-phosphate <=> D-Fructose 6-phosphate + D-Glyceraldehyde 3-phosphate. Reaction R01067 (AI22_01130), as in step 1 of module M00007.
9. D-Fructose 6-phosphate <=> alpha-D-Glucose 6-phosphate. alpha-D-Glucose 6-phosphate <=> D-Fructose 6-phosphate (R13199, EC 5.3.1.9). Catalysed by glucose-6-phosphate isomerase: AI22_08270.
10. alpha-D-Glucose 6-phosphate <=> beta-D-Glucose 6-phosphate (R02739, EC 5.1.3.15, 5.3.1.9). Catalysed by glucose-6-phosphate 1-epimerase: AI22_04695; glucose-6-phosphate isomerase: AI22_08270.

[Cobalamin biosynthesis, aerobic, uroporphyrinogen III => precorrin 2 => cobyrinate a,c-diamide (module M00925, partly present)]
1. Uroporphyrinogen III <=> Precorrin 2. Reaction R03194 (AI22_21360, AI22_01330, AI22_16880, AI22_05550), as in step 6 of module M00846.
2. Precorrin 2 <=> Precorrin 3A. S-Adenosyl-L-methionine + Precorrin 2 <=> S-Adenosyl-L-homocysteine + Precorrin 3A + H+ (R03948, EC 2.1.1.130). Catalysed by precorrin-2/cobalt-factor-2 C20-methyltransferase: AI22_22980.
3. Precorrin 3A <=> Precorrin 3B. Precorrin 3A + Oxygen + NADH + H+ <=> Precorrin 3B + NAD+ + H2O (R05217, EC 1.14.13.83). Catalysed by precorrin-3B synthase: AI22_22990.
4. Precorrin 3B <=> Precorrin 4. S-Adenosyl-L-methionine + Precorrin 3B <=> S-Adenosyl-L-homocysteine + Precorrin 4 (R05180, EC 2.1.1.131). Catalysed by cobalt-precorrin 5A hydrolase / cobalt-factor III methyltransferase / precorrin-3B C17-methyltransferase: AI22_22975.
5. Precorrin 4 <=> Precorrin 5. S-Adenosyl-L-methionine + Precorrin 4 <=> S-Adenosyl-L-homocysteine + Precorrin 5 (R05181, EC 2.1.1.133). Catalysed by precorrin-4/cobalt-precorrin-4 C11-methyltransferase: AI22_23215.
6. Precorrin 5 <=> Precorrin 6X. Reaction R05219. No gene is listed for this step.
7. Precorrin 6X <=> Precorrin 6Y. Precorrin 6Y + NADP+ <=> Precorrin 6X + NADPH + H+ (R05150, EC 1.3.1.54). Catalysed by precorrin-6A/cobalt-precorrin-6A reductase: AI22_23005.
8. Precorrin 6Y <=> Precorrin 8X. 2 S-Adenosyl-L-methionine + Precorrin 6Y <=> 2 S-Adenosyl-L-homocysteine + Precorrin 8X + CO2 (R05149, EC 2.1.1.132). Catalysed by precorrin-6B C5,15-methyltransferase / cobalt-precorrin-6B C5,C15-methyltransferase: AI22_22995.
9. Precorrin 8X <=> Hydrogenobyrinate (R05177, EC 5.4.99.61). Catalysed by precorrin-8X/cobalt-precorrin-8 methylmutase: cobH.
10. Hydrogenobyrinate <=> Hydrogenobyrinate a,c diamide. Hydrogenobyrinate + 2 L-Glutamine + 2 ATP + 2 H2O <=> Hydrogenobyrinate a,c diamide + 2 Orthophosphate + 2 L-Glutamate + 2 ADP (R05224, EC 6.3.5.9). Catalysed by cobyrinic acid a,c-diamide synthase: AI22_14420.
11. Hydrogenobyrinate a,c diamide <=> Cob(II)yrinate a,c diamide. Hydrogenobyrinate a,c diamide + Cobalt ion + ATP + H2O <=> Cob(II)yrinate a,c diamide + Orthophosphate + ADP + H+ (R05227, EC 6.6.1.2). Catalysed by cobaltochelatase CobN: AI22_17675, AI22_23190.

[KDO2-lipid A biosynthesis, Raetz pathway, LpxL-LpxM type (module M00060, partly present)]
1. UDP-N-acetyl-alpha-D-glucosamine <=> UDP-3-O-(3-hydroxytetradecanoyl)-N-acetylglucosamine. (3R)-3-Hydroxytetradecanoyl-[acyl-carrier protein] + UDP-N-acetyl-alpha-D-glucosamine <=> Acyl-carrier protein + UDP-3-O-(3-hydroxytetradecanoyl)-N-acetylglucosamine (R04567, EC 2.3.1.129). Catalysed by UDP-N-acetylglucosamine acyltransferase: AI22_26715.
2. UDP-3-O-(3-hydroxytetradecanoyl)-N-acetylglucosamine <=> UDP-3-O-(3-hydroxytetradecanoyl)-D-glucosamine. UDP-3-O-(3-hydroxytetradecanoyl)-N-acetylglucosamine + H2O <=> UDP-3-O-(3-hydroxytetradecanoyl)-D-glucosamine + Acetate (R04587, EC 3.5.1.108). Catalysed by UDP-3-O-[3-hydroxymyristoyl] N-acetylglucosamine deacetylase: lpxC (AI22_10125).
3. UDP-3-O-(3-hydroxytetradecanoyl)-D-glucosamine <=> UDP-2,3-bis(3-hydroxytetradecanoyl)glucosamine. UDP-3-O-(3-hydroxytetradecanoyl)-D-glucosamine + (3R)-3-Hydroxytetradecanoyl-[acyl-carrier protein] <=> UDP-2,3-bis(3-hydroxytetradecanoyl)glucosamine + Acyl-carrier protein (R04550, EC 2.3.1.191). Catalysed by UDP-3-O-[3-hydroxymyristoyl] glucosamine N-acyltransferase: AI22_26725.
4. UDP-2,3-bis(3-hydroxytetradecanoyl)glucosamine <=> Lipid X. UDP-2,3-bis(3-hydroxytetradecanoyl)glucosamine + H2O <=> UMP + Lipid X (R04549, EC 3.6.1.54). Catalysed by UDP-2,3-diacylglucosamine hydrolase: AI22_16955.
5. UDP-2,3-bis(3-hydroxytetradecanoyl)glucosamine + Lipid X <=> Lipid A disaccharide. UDP-2,3-bis(3-hydroxytetradecanoyl)glucosamine + Lipid X <=> UDP + Lipid A disaccharide (R04606, EC 2.4.1.182). Catalysed by lipid-A-disaccharide synthase: AI22_26710.
6. Lipid A disaccharide <=> 2,3,2'3'-Tetrakis(3-hydroxytetradecanoyl)-D-glucosaminyl-1,6-beta-D-glucosamine 1,4'-bisphosphate. ATP + Lipid A disaccharide <=> ADP + 2,3,2'3'-Tetrakis(3-hydroxytetradecanoyl)-D-glucosaminyl-1,6-beta-D-glucosamine 1,4'-bisphosphate (R04657, EC 2.7.1.130). Catalysed by tetraacyldisaccharide 4'-kinase: AI22_23380.
7. 2,3,2'3'-Tetrakis(3-hydroxytetradecanoyl)-D-glucosaminyl-1,6-beta-D-glucosamine 1,4'-bisphosphate <=> 3-Deoxy-D-manno-octulosonyl-lipid IV(A). 2,3,2'3'-Tetrakis(3-hydroxytetradecanoyl)-D-glucosaminyl-1,6-beta-D-glucosamine 1,4'-bisphosphate + CMP-3-deoxy-D-manno-octulosonate <=> 3-Deoxy-D-manno-octulosonyl-lipid IV(A) + CMP (R04658, EC 2.4.99.12). Catalysed by 3-deoxy-D-manno-octulosonic-acid transferase: AI22_06940.
8. 3-Deoxy-D-manno-octulosonyl-lipid IV(A) <=> KDO2-lipid IVA. 3-Deoxy-D-manno-octulosonyl-lipid IV(A) + CMP-3-deoxy-D-manno-octulosonate <=> KDO2-lipid IVA + CMP (R05074, EC 2.4.99.13). Catalysed by 3-deoxy-D-manno-octulosonic-acid transferase: AI22_06940.
9. KDO2-lipid IVA <=> Lauroyl-KDO2-lipid IV(A). Dodecanoyl-[acyl-carrier protein] + KDO2-lipid IVA <=> Lauroyl-KDO2-lipid IV(A) + Acyl-carrier protein (R05146, EC 2.3.1.241). Catalysed by Kdo2-lipid IVA lauroyltransferase/acyltransferase: AI22_03855, AI22_24715.
10. Lauroyl-KDO2-lipid IV(A) <=> KDO2-lipid A. Reaction R05075. No gene is listed for this step.

[Reductive citrate cycle (Arnon-Buchanan cycle) (module M00173, partly present)]
1. Acetyl-CoA <=> Pyruvate. Reaction R01196 or R10866. No gene is listed for this step.
2. Pyruvate <=> Phosphoenolpyruvate. ATP + Pyruvate + H2O <=> AMP + Phosphoenolpyruvate + Orthophosphate (R00199, EC 2.7.9.2). Catalysed by pyruvate, water dikinase: AI22_16840.
3. Phosphoenolpyruvate <=> Oxaloacetate. Orthophosphate + Oxaloacetate <=> H2O + Phosphoenolpyruvate + CO2 (R00345, EC 4.1.1.31). Catalysed by phosphoenolpyruvate carboxylase: AI22_26930.
Alternative to steps 2-3: Pyruvate <=> Oxaloacetate. ATP + Pyruvate + HCO3- <=> ADP + Orthophosphate + Oxaloacetate (R00344, EC 6.4.1.1). Catalysed by pyruvate carboxylase subunit A: AI22_04625; pyruvate carboxylase subunit B: AI22_04630.
4. Oxaloacetate <=> (S)-Malate. Reaction R00342. No gene is listed for this step.
5. (S)-Malate <=> Fumarate. Reaction R01082 (AI22_10500, AI22_09800, fumC), as in step 9 of module M00009.
6. Fumarate <=> Succinate. Reaction R02164 (sdhA, sdhB, AI22_15875, AI22_15880), as in step 8 of module M00009.
7. Succinate <=> Succinyl-CoA. Reaction R00405 (AI22_15915, sucC), as in step 7 of module M00009.
8. Succinyl-CoA <=> 2-Oxoglutarate. Reaction R01197. No gene is listed for this step.
9. 2-Oxoglutarate <=> Isocitrate. Reaction R00267 (AI22_21420, AI22_21425), as in step 3 of module M00009.
10. Isocitrate <=> cis-Aconitate. Reaction R01900 (AI22_16925, AI22_15775), as in step 2 of module M00009.
11. cis-Aconitate <=> Citrate. Reaction R01325 (AI22_16925, AI22_15775), as in step 2 of module M00009.
12. Citrate <=> (3S)-Citryl-CoA. Reaction R01322. No gene is listed for this step.
13. (3S)-Citryl-CoA <=> Oxaloacetate + Acetyl-CoA. Reaction R00354. No gene is listed for this step.

[Methionine biosynthesis, aspartate => homoserine => methionine (module M00017, partly present)]
1. L-Aspartate <=> 4-Phospho-L-aspartate. Reaction R00480 (AI22_12020), as in step 1 of module M00016.
2. 4-Phospho-L-aspartate <=> L-Aspartate 4-semialdehyde. Reaction R02291 (AI22_24085), as in step 2 of module M00016.
3. L-Aspartate 4-semialdehyde <=> L-Homoserine. Reaction R01773 (AI22_27185), as in step 3 of module M00018. Alternatively: Reaction R01775 (AI22_27185), as in step 3 of module M00018.
4. L-Homoserine <=> O-Succinyl-L-homoserine. Succinyl-CoA + L-Homoserine <=> CoA + O-Succinyl-L-homoserine (R01777, EC 2.3.1.46). Catalysed by homoserine O-acetyltransferase/O-succinyltransferase: metX (AI22_01925).
5. O-Succinyl-L-homoserine <=> L-Cystathionine. Reaction R03260. No gene is listed for this step.
6. From the product of step 3: L-Homoserine <=> O-Phospho-L-homoserine. Reaction R01771 (thrH, AI22_04320), as in step 4 of module M00018.
7. O-Phospho-L-homoserine <=> L-Cystathionine. Reaction R13363. No gene is listed for this step.
8. L-Cystathionine <=> L-Homocysteine. Reaction R01286. No gene is listed for this step.
9. L-Homocysteine <=> L-Methionine. 5-Methyltetrahydrofolate + L-Homocysteine <=> Tetrahydrofolate + L-Methionine (R00946, EC 2.1.1.13). Catalysed by 5-methyltetrahydrofolate--homocysteine methyltransferase: metH (AI22_17255). Alternatively: 5-Methyltetrahydropteroyltri-L-glutamate + L-Homocysteine <=> Tetrahydropteroyltri-L-glutamate + L-Methionine (R04405, EC 2.1.1.14). Catalysed by 5-methyltetrahydropteroyltriglutamate--homocysteine methyltransferase: AI22_17695.

[C5 isoprenoid biosynthesis, non-mevalonate pathway (module M00096, partly present)]
1. D-Glyceraldehyde 3-phosphate + Pyruvate <=> 1-Deoxy-D-xylulose 5-phosphate. Pyruvate + D-Glyceraldehyde 3-phosphate <=> 1-Deoxy-D-xylulose 5-phosphate + CO2 (R05636, EC 2.2.1.7). Catalysed by 1-deoxy-D-xylulose-5-phosphate synthase: AI22_29005.
2. 1-Deoxy-D-xylulose 5-phosphate <=> 2-C-Methyl-D-erythritol 4-phosphate. 2-C-Methyl-D-erythritol 4-phosphate + NADP+ <=> 1-Deoxy-D-xylulose 5-phosphate + NADPH + H+ (R05688, EC 1.1.1.267). Catalysed by 1-deoxy-D-xylulose-5-phosphate reductoisomerase: AI22_26745.
3. 2-C-Methyl-D-erythritol 4-phosphate <=> 4-(Cytidine 5'-diphospho)-2-C-methyl-D-erythritol. 2-C-Methyl-D-erythritol 4-phosphate + CTP <=> 4-(Cytidine 5'-diphospho)-2-C-methyl-D-erythritol + Diphosphate (R05633, EC 2.7.7.60). Catalysed by 2-C-methyl-D-erythritol 4-phosphate cytidylyltransferase: ispD (AI22_26660).
4. 4-(Cytidine 5'-diphospho)-2-C-methyl-D-erythritol <=> 2-Phospho-4-(cytidine 5'-diphospho)-2-C-methyl-D-erythritol. 4-(Cytidine 5'-diphospho)-2-C-methyl-D-erythritol + ATP <=> 2-Phospho-4-(cytidine 5'-diphospho)-2-C-methyl-D-erythritol + ADP (R05634, EC 2.7.1.148). Catalysed by 4-diphosphocytidyl-2-C-methyl-D-erythritol kinase: ipk (AI22_08745).
5. 2-Phospho-4-(cytidine 5'-diphospho)-2-C-methyl-D-erythritol <=> 2-C-Methyl-D-erythritol 2,4-cyclodiphosphate. 2-Phospho-4-(cytidine 5'-diphospho)-2-C-methyl-D-erythritol <=> 2-C-Methyl-D-erythritol 2,4-cyclodiphosphate + CMP (R05637, EC 4.6.1.12). Catalysed by 2-C-methyl-D-erythritol 2,4-cyclodiphosphate synthase: ispF (AI22_26630).
6. 2-C-Methyl-D-erythritol 2,4-cyclodiphosphate <=> 1-Hydroxy-2-methyl-2-butenyl 4-diphosphate. 2-C-Methyl-D-erythritol 2,4-cyclodiphosphate + 2 Reduced ferredoxin <=> 1-Hydroxy-2-methyl-2-butenyl 4-diphosphate + H2O + 2 Oxidized ferredoxin (R08689, EC 1.17.7.1). Catalysed by (E)-4-hydroxy-3-methylbut-2-enyl-diphosphate synthase: AI22_27555. Alternatively: 1-Hydroxy-2-methyl-2-butenyl 4-diphosphate + H2O + Oxidized flavodoxin <=> 2-C-Methyl-D-erythritol 2,4-cyclodiphosphate + Reduced flavodoxin (R10859, EC 1.17.7.3). Catalysed by (E)-4-hydroxy-3-methylbut-2-enyl-diphosphate synthase: AI22_27555.
7. 1-Hydroxy-2-methyl-2-butenyl 4-diphosphate <=> Isopentenyl diphosphate. 1-Hydroxy-2-methyl-2-butenyl 4-diphosphate + 2 Reduced ferredoxin + 2 H+ <=> Isopentenyl diphosphate + 2 Oxidized ferredoxin + H2O (R05884, EC 1.17.7.4). Catalysed by 4-hydroxy-3-methylbut-2-en-1-yl diphosphate reductase: AI22_09335.
8. Isopentenyl diphosphate <=> Dimethylallyl diphosphate. Reaction R01123. No gene is listed for this step.

[Lysine degradation, bacteria, L-lysine => glutarate => succinate/acetyl-CoA (module M00957, partly present)]
1. L-Lysine <=> 5-Aminopentanamide. Reaction R00449. No gene is listed for this step.
2. 5-Aminopentanamide <=> 5-Aminopentanoate. Reaction R02273. No gene is listed for this step.
3. 5-Aminopentanoate <=> 5-Oxopentanoate. 5-Aminopentanoate + 2-Oxoglutarate <=> 5-Oxopentanoate + L-Glutamate (R02274, EC 2.6.1.48). Catalysed by 5-aminovalerate/4-aminobutyrate aminotransferase: AI22_02575.
4. 5-Oxopentanoate <=> Glutarate. 5-Oxopentanoate + NAD+ + H2O <=> Glutarate + NADH + H+ (R02401, EC 1.2.1.20). Catalysed by succinate-semialdehyde dehydrogenase / glutarate-semialdehyde dehydrogenase: gabD (AI22_02580).
5. Glutarate + 2-Oxoglutarate <=> (S)-2-Hydroxyglutarate + Succinate. Reaction R12216. No gene is listed for this step.
6. (S)-2-Hydroxyglutarate <=> 2-Oxoglutarate. Reaction R12217. No gene is listed for this step.
7. From the product of step 4: Glutarate <=> Glutaryl-CoA. Glutarate + Succinyl-CoA <=> Glutaryl-CoA + Succinate (R13035, EC 2.8.3.-). Catalysed by glutaryl-CoA transferase: AI22_01650.
